Methionine Metabolism in Actinomyces urogenitalis DSM 15434
Subsystem of EMBL GEMs Actinomyces urogenitalis DSM 15434, a genome-scale metabolic model of Actinomyces urogenitalis DSM 15434. It holds 17 reactions and 10 genes.
The model file names no subsystems; reactions are grouped by the subsystem or pathway that their identifiers have in BiGG, VMH, KEGG or MetaCyc, so a group may be only a fragment of its pathway.

1. Homoserine O trans acetylase, EC 2.3.1.31
   Acetyl-CoA + L-Homoserine <-> CoA + O Acetyl L homoserine  (cytosol)
   Genes: WP_006548260.1

2. Metb1, EC 2.5.1.48
   L-Cysteine + O Acetyl L homoserine -> Acetate + L-Cystathionine + H+  (cytosol)

3. Cystathionine b-lyase, EC 4.4.1.8
   L-Cystathionine + H2O -> L-Homocysteine + Ammonium + Pyruvate  (cytosol)
   Genes: WP_006547681.1 or CYJ26_RS09750 [WP_006547682_1]

4. Homocysteine S-methyltransferase, EC 2.1.1.10
   S-Adenosyl-L-methionine + L-Homocysteine -> S-Adenosyl-L-homocysteine + H+ + L-Methionine  (cytosol)
   Genes: WP_081449134.1

5. S-adenosylhomocysteine nucleosidase, EC 3.2.2.9
   S-Adenosyl-L-homocysteine + H2O -> Adenine + S-Ribosyl-L-homocysteine  (cytosol)
   Genes: mtnN [WP_006547807_1]

6. S-ribosylhomocysteine cleavage enzyme, EC 4.4.1.21
   S-Ribosyl-L-homocysteine -> 4,5-dihydroxy-2,3-pentanedione + L-Homocysteine  (cytosol)
   Genes: CYJ26_RS09045 [WP_006547799_1]

7. 4,5-dihydroxy-2,3-pentanedione cyclization (spontaneous)
   4,5-dihydroxy-2,3-pentanedione -> H2O + 4-hydroxy-5-methyl-3(2H)-furanone  (cytosol)
   Genes: none (spontaneous)

8. METS, EC 2.1.1.13
   5-Methyltetrahydrofolate + L-Homocysteine -> L-Methionine + 5,6,7,8-Tetrahydrofolate  (cytosol)

9. Methionine adenosyltransferase, EC 2.5.1.6
   ATP + H2O + L-Methionine -> S-Adenosyl-L-methionine + Phosphate + Diphosphate  (cytosol)
   Genes: metK [WP_006549765_1]

10. Methionine g lyase, EC 4.4.1.11
   H2O + L-Methionine -> 2-Oxobutanoate + Ammonium + Methanethiol  (cytosol)

11. Methionine oxidation (spontaneous)
   Hydrogen peroxide + L-Methionine -> H2O + L-Methionine Sulfoxide  (cytosol)
   Genes: none (spontaneous)

12. L-methionine-S-oxide reductase, EC 1.8.4.14
   L-Methionine Sulfoxide + Reduced thioredoxin -> H2O + L-Methionine + Oxidized thioredoxin  (cytosol)
   Genes: trxA [WP_006547956_1] and WP_006548883.1

13. Methionine oxidation 2 (spontaneous)
   Hydrogen peroxide + L-Methionine -> H2O + L-methionine-R-sulfoxide  (cytosol)
   Genes: none (spontaneous)

14. L-methionine-R-sulfoxide reductase, EC 1.8.4.14
   L-methionine-R-sulfoxide + Reduced thioredoxin -> H2O + L-Methionine + Oxidized thioredoxin  (cytosol)
   Genes: WP_006548163.1

15. Homoserine O-succinyltransferase, EC 2.3.1.46
   L-Homoserine + Succinyl-CoA -> CoA + O-Succinyl-L-homoserine  (cytosol)

16. O succinylhomoserine lyase  H2S, EC 2.5.1.-, 2.5.1.48
   Hydrogen sulfide + O-Succinyl-L-homoserine -> L-Homocysteine + Succinate  (cytosol)
   Genes: CYJ26_RS09750 [WP_006547682_1]

17. O succinylhomoserine lyase  elimination   reversible, EC 4.2.99.9
   H2O + O-Succinyl-L-homoserine -> 2-Oxobutanoate + H+ + Ammonium + Succinate  (cytosol)
   Genes: CYJ26_RS09750 [WP_006547682_1]